# Glycerolipid metabolism - Phaeobacter inhibens 2.10
KEGG pathway pgl00561
Organism: Phaeobacter inhibens 2.10 (Prokaryotes > Bacteria > Alphaproteobacteria > Phaeobacter)
The steps and any description are KEGG's general ones. This genome's genes are matched to them by orthology.
Class: Metabolism > Lipid metabolism

[Reactions]
- sn-Glycerol 3-phosphate => 1-Acyl-sn-glycerol 3-phosphate. sn-Glycerol 3-phosphate + Acyl-CoA <=> 1-Acyl-sn-glycerol 3-phosphate + CoA (R00851, EC 2.3.1.15). Catalysed by glycerol-3-phosphate O-acyltransferase: PGA2_c03410.
- 1-Acyl-sn-glycerol 3-phosphate => Phosphatidate. Phosphatidate + CoA <=> 1-Acyl-sn-glycerol 3-phosphate + Acyl-CoA (R02241, EC 2.3.1.51). Catalysed by 1-acyl-sn-glycerol-3-phosphate acyltransferase: PGA2_c03110.
- Glycerol => sn-Glycerol 3-phosphate. ATP + Glycerol <=> ADP + sn-Glycerol 3-phosphate (R00847, EC 2.7.1.30). Catalysed by glycerol kinase: glpK (PGA2_c00670).
- Acyl phosphate + sn-Glycerol 3-phosphate => 1-Acyl-sn-glycerol 3-phosphate. Acyl phosphate + sn-Glycerol 3-phosphate <=> 1-Acyl-sn-glycerol 3-phosphate + Orthophosphate (R12241, EC 2.3.1.275). Catalysed by acyl phosphate:glycerol-3-phosphate acyltransferase: plsY (PGA2_c02600).
- Digalactosyl-diacylglycerol => 1,2-Diacyl-3-beta-D-galactosyl-sn-glycerol. Digalactosyl-diacylglycerol + H2O <=> 1,2-Diacyl-3-beta-D-galactosyl-sn-glycerol + D-Galactose (R04470, EC 3.2.1.22). Catalysed by alpha-galactosidase: rafA (PGA2_c06890).
- D-Glyceraldehyde <=> D-Glycerate. D-Glyceraldehyde + NAD+ + H2O <=> D-Glycerate + NADH + H+ (R01752, EC 1.2.1.3). Catalysed by aldehyde dehydrogenase (NAD+): betB (PGA2_239p0230), PGA2_239p1560, PGA2_95p210, PGA2_c00580, PGA2_c31070, PGA2_c31290.
- D-Glycerate => 2-Phospho-D-glycerate. D-Glycerate + ATP <=> 2-Phospho-D-glycerate + ADP (R08572, EC 2.7.1.165). Catalysed by glycerate 2-kinase: PGA2_c01320.
- Acyl-[acyl-carrier protein] => Acyl phosphate. Acyl-[acyl-carrier protein] + Orthophosphate <=> Acyl phosphate + Acyl-carrier protein (R12240, EC 2.3.1.274). Catalysed by phosphate acyltransferase: plsX (PGA2_c11090).
